Arginine and proline metabolism in an organism or community that the file does not name
Subsystem of lane121s003962_megahit (franciscozorrilla/soil_auxo), a genome-scale metabolic model of an organism or community that the file does not name. It holds 27 reactions and 28 genes.
The model file names no subsystems; reactions are grouped by the subsystem or pathway that their identifiers have in BiGG, VMH, KEGG or MetaCyc, so a group may be only a fragment of its pathway.

1. Acetylglutamate kinase (ACGK), EC 2.7.2.8
   N-Acetyl-L-glutamate + ATP => N-Acetyl-L-glutamyl 5-phosphate + ADP  (cytosol)
   Genes: k141_1583_flag_1_multi_5_0000_len_5959_7
   Rhea 14629, 14630; KEGG R02649; MetaNetX MNXR95256

2. N-acetyl-g-glutamyl-phosphate reductase (AGPR), EC 1.2.1.38
   N-Acetyl-L-glutamate 5-semialdehyde + NADP+ + Phosphate <=> N-Acetyl-L-glutamyl 5-phosphate + H+ + NADPH  (cytosol)
   Rhea 21588, 21589; KEGG R03443; MetaNetX MNXR95530

3. Acetylornithine deacetylase (ACODA), EC 3.5.1.14, 3.5.1.16
   N2-Acetyl-L-ornithine + H2O => Acetate + Ornithine  (cytosol)
   Genes: k141_1105_flag_1_multi_7_0000_len_6656_3
   Rhea 15941, 15942; KEGG R00669; MetaNetX MNXR95377

4. Ornithine carbamoyltransferase (OCBT), EC 2.1.3.3
   Carbamoyl phosphate + Ornithine <=> L-Citrulline + H+ + Phosphate  (cytosol)
   Genes: k141_318_flag_1_multi_6_0000_len_6645_6
   Rhea 19513, 19514; KEGG R01398; MetaNetX MNXR102137

5. Argininosuccinate synthase (ARGSS), EC 6.3.4.5
   L-Aspartate + ATP + L-Citrulline => AMP + N(omega)-(L-Arginino)succinate + H+ + Diphosphate  (cytosol)
   Genes: k141_213_flag_1_multi_5_0000_len_2349_4
   Rhea 10932, 10933; KEGG R01954; MetaNetX MNXR138060

6. Argininosuccinate lyase (ARGSL), EC 4.3.2.1
   N(omega)-(L-Arginino)succinate <=> L-Arginine + Fumarate  (cytosol)
   Genes: k141_1365_flag_1_multi_4_9971_len_8301_1
   Rhea 24020, 24021; KEGG R01086; MetaNetX MNXR138059

7. Ornithine cyclodeaminase (ORNCD), EC 4.3.1.12
   Ornithine <=> Ammonium + L-Proline  (cytosol)
   Genes: k141_230_flag_1_multi_5_0000_len_3031_5
   Rhea 24368, 24369; KEGG R00671; MetaNetX MNXR102218

8. Proline dehydrogenase (PROD2), EC 1.5.-.-, 1.5.99.8
   FAD + L-Proline => 1-Pyrroline-5-carboxylate + FADH2 + H+  (cytosol)
   Genes: k141_165_flag_1_multi_5_0000_len_9060_5
   Rhea 26124, 26125; KEGG R10507; MetaNetX MNXR103187

9. 1-pyrroline-5-carboxylate dehydrogenase (P5CD), EC 1.2.1.88, 1.5.1.12
   1-Pyrroline-5-carboxylate + 2 H2O + NAD+ => L-Glutamate + H+ + NADH  (cytosol)
   Genes: k141_165_flag_1_multi_5_0000_len_9060_5
   Rhea 16417, 16418; KEGG R00707; MetaNetX MNXR102301

10. Acetylornithine transaminase (ACOTA), EC 2.6.1.11
   N2-Acetyl-L-ornithine + 2-Oxoglutarate <=> N-Acetyl-L-glutamate 5-semialdehyde + L-Glutamate  (cytosol)
   Genes: k141_318_flag_1_multi_6_0000_len_6645_7
   Rhea 18049, 18050; KEGG R02283; MetaNetX MNXR95388

11. N-acetylornithine deacetylase (NACODA)
   N-Acetyl-L-glutamate 5-semialdehyde + H2O => Acetate + L-Glutamate 5-semialdehyde  (cytosol)
   Genes: k141_1105_flag_1_multi_7_0000_len_6656_3
   Rhea 30503, 30504; MetaNetX MNXR101860

12. L-glutamate 5-semialdehyde dehydratase (spontaneous) (G5SADs)
   L-Glutamate 5-semialdehyde => 1-Pyrroline-5-carboxylate + H2O + H+  (cytosol)
   Genes: none (spontaneous)
   Rhea 28234, 28235; KEGG R03314; MetaNetX MNXR99897

13. Pyrroline-5-carboxylate reductase (P5CR), EC 1.5.1.2
   1-Pyrroline-5-carboxylate + 2 H+ + NADPH => NADP+ + L-Proline  (cytosol)
   Genes: k141_91_flag_1_multi_6_0000_len_5147_3
   Rhea 14109, 14110; KEGG R01251; MetaNetX MNXR102302

14. Ornithine transaminase (ORNTA), EC 2.6.1.13
   2-Oxoglutarate + Ornithine <=> L-Glutamate 5-semialdehyde + L-Glutamate  (cytosol)
   Genes: k141_318_flag_1_multi_6_0000_len_6645_7
   Rhea 25160, 25161; KEGG R00667; MetaNetX MNXR102220

15. Glutamate 5-kinase (GLU5K), EC 2.7.2.11
   ATP + L-Glutamate => ADP + L-Glutamate 5-phosphate  (cytosol)
   Genes: k141_304_flag_1_multi_6_0000_len_7646_7
   Rhea 14877, 14878; KEGG R00239; MetaNetX MNXR100277

16. Glutamate-5-semialdehyde dehydrogenase (G5SD), EC 1.2.1.41
   L-Glutamate 5-phosphate + H+ + NADPH => L-Glutamate 5-semialdehyde + NADP+ + Phosphate  (cytosol)
   Genes: k141_304_flag_1_multi_6_0000_len_7646_6
   Rhea 19541, 19542; KEGG R03313; MetaNetX MNXR99896

17. Ornithine Decarboxylase (ORNDC), EC 4.1.1.17
   H+ + Ornithine => CO2 + Putrescine  (cytosol)
   Genes: k141_406_flag_1_multi_6_0000_len_4624_5 or k141_870_flag_1_multi_5_0000_len_1633_2
   Rhea 22964, 22965; KEGG R00670; MetaNetX MNXR102209

18. Putrescine Transaminase (PTRCTA), EC 2.6.1.29, 2.6.1.82
   2-Oxoglutarate + Putrescine => 4-Aminobutanal + L-Glutamate  (cytosol)
   Genes: k141_606_flag_1_multi_7_0000_len_2758_2
   Rhea 23816, 23817; KEGG R01155; MetaNetX MNXR103337

19. Aminobutyraldehyde dehydrogenase (ABUTD), EC 1.2.1.-, 1.2.1.19, 1.2.1.3
   4-Aminobutanal + H2O + NAD+ => 4-Aminobutanoate + 2 H+ + NADH  (cytosol)
   Genes: k141_1317_flag_1_multi_6_0000_len_4415_3 or k141_449_flag_1_multi_6_0000_len_8769_8
   Rhea 19105, 19106; KEGG R02549; MetaNetX MNXR95191

20. 4-aminobutyrate transaminase (ABTA), EC 2.6.1.19
   4-Aminobutanoate + 2-Oxoglutarate => L-Glutamate + Succinic semialdehyde  (cytosol)
   Genes: k141_640_flag_1_multi_6_0000_len_4695_4
   Rhea 23352, 23353; KEGG R01648; MetaNetX MNXR95186

21. Succinate-semialdehyde dehydrogenase (NAD) (SSALx), EC 1.2.1.16, 1.2.1.24
   H2O + NAD+ + Succinic semialdehyde => 2 H+ + NADH + Succinate  (cytosol)
   Genes: k141_1133_flag_1_multi_5_9041_len_5814_5 or k141_1550_flag_1_multi_6_0000_len_6477_8 or k141_54_flag_1_multi_5_0000_len_4529_2
   Rhea 13217, 13218; KEGG R00713; MetaNetX MNXR104540

22. Succinate-semialdehyde dehydrogenase (NADP) (SSALy), EC 1.2.1.16, 1.2.1.79
   H2O + NADP+ + Succinic semialdehyde => 2 H+ + NADPH + Succinate  (cytosol)
   Genes: k141_1133_flag_1_multi_5_9041_len_5814_5 or k141_1133_flag_1_multi_5_9041_len_5814_6 or k141_1220_flag_1_multi_5_0000_len_8596_1 or k141_1550_flag_1_multi_6_0000_len_6477_8 or k141_54_flag_1_multi_5_0000_len_4529_2
   Rhea 13213, 13214; KEGG R00714; MetaNetX MNXR104541

23. Aminopeptidase (pro-gly) (AMPTASEPG)
   H2O + L-Prolinylglycine => Glycine + L-Proline  (cytosol)
   Genes: k141_1066_flag_1_multi_5_0000_len_9847_3 or k141_1334_flag_1_multi_5_0000_len_9657_3 or k141_1642_flag_1_multi_7_0000_len_4828_2
   Rhea 28799, 28800; MetaNetX MNXR95829

24. Carbamoyl-phosphate synthase (glutamine-hydrolysing) (CBPS), EC 6.3.5.5
   2 ATP + L-Glutamine + H2O + Bicarbonate => 2 ADP + Carbamoyl phosphate + L-Glutamate + 2 H+ + Phosphate  (cytosol)
   Genes: k141_1074_flag_1_multi_7_0000_len_10506_6 or k141_1513_flag_1_multi_5_0000_len_2542_1 or (k141_1074_flag_1_multi_7_0000_len_10506_6 and k141_1513_flag_1_multi_5_0000_len_2542_1)
   Rhea 18633, 18634; KEGG R00575; MetaNetX MNXR96485

25. Trans-4-Hydroxy-L-proline:NAD+ 5-oxidoreductase Arginine and proline metabolism EC:1.5.1.2 (HPROx), EC 1.5.1.12
   Trans 4 Hydroxy L proline + NAD+ <=> L 1 Pyrroline 3 hydroxy 5 carboxylate + 2 H+ + NADH  (cytosol)
   KEGG R03291; MetaNetX MNXR100698

26. L-1-pyrroline-3-hydroxy-5-carboxylate dehydrogenase (PHCD), EC 1.2.1.88, 1.5.1.12
   L 1 Pyrroline 3 hydroxy 5 carboxylate + 2 H2O + NAD+ => L erythro 4 Hydroxyglutamate + H+ + NADH  (cytosol)
   Rhea 31155, 31156; KEGG R04444; MetaNetX MNXR102616

27. L erythro 4 Hydroxyglutamate2 oxoglutarate aminotransferase (EHGLAT), EC 2.6.1.23
   2-Oxoglutarate + L erythro 4 Hydroxyglutamate => 4 Hydroxy 2 oxoglutarate + L-Glutamate  (cytosol)
   Genes: k141_1177_flag_1_multi_5_0000_len_4240_1
   MetaNetX MNXR97908